Transport in an organism or community that the file does not name
Subsystem of iSynCJ816_notyet (hongzhonglu/AlphaGEM), a genome-scale metabolic model of an organism or community that the file does not name. It holds 69 reactions and 148 genes.
The model file names no subsystems; reactions are grouped by the subsystem or pathway that their identifiers have in BiGG, VMH, KEGG or MetaCyc, so a group may be only a fragment of its pathway.

- O2 [lysosome] + Internal bound semiquinone radical of the Photosystem II [thylakoid] → O2 [cytosol] + Internal bound plastoquinone of the Photosystem II [thylakoid]. Super oxide generation at PSII, encoded by SGL_RS11935 and SGL_RS11735 and psbD and SGL_RS08200 and psbU and SGL_RS02070 and SGL_RS09330 and SGL_RS10440 and psbB and psbD and psbA and SGL_RS01910 and psb27 and psb28 and SGL_RS04525 and SGL_RS12880 and SGL_RS14050 and Sml0003 and SGL_RS04440 and SGL_RS07800 and SGL_RS13125 and SGL_RS04535 and SGL_RS04540 and SGL_RS04545 and Smr0009 and psbH and psbE and SGL_RS02645 and SGL_RS02635.
- 3 ADP C10H12N5O10P2 [cytosol] + 14 H+ [lysosome] + 3 Phosphate [cytosol] → 3 ATP C10H12N5O13P3 [cytosol] + 3 H2O [cytosol] + 11 H+ [cytosol]. ATP synthetase (thylakoid), encoded by SGL_RS02705 and SGL_RS02670 and SGL_RS02690 and SGL_RS02700 and atpE and SGL_RS02685 and SGL_RS02680 and atpA and atpD and SGL_RS09710.
- O2 [lysosome] ⇌ O2 [cytosol]. Oxygen transport via diffusion (thylakoid), no gene assigned.
- 5'-deoxyribose [cytosol] → 5'-deoxyribose [extracellular space]. 5-Deoxy-D-ribose transport by diffusion, no gene assigned.
- 5-Methylthio-5-deoxy-D-ribulose 1-phosphate [cytosol] → 5-Methylthio-5-deoxy-D-ribulose 1-phosphate [extracellular space]. S-methyl-5-thio-D-ribose 1-phosphate transport via diffusion, no gene assigned.
- 4-Cresol [cytosol] → 4-Cresol [extracellular space]. Cresol transport via diffusion, no gene assigned.
- Bicarbonate [cytosol] → Bicarbonate [peroxisome/glyoxysome]. HCO3 transport via diffusion (cytosol to carboxysome), no gene assigned.
- D-Ribulose 1,5-bisphosphate [cytosol] ⇌ D-Ribulose 1,5-bisphosphate [peroxisome/glyoxysome]. Ribulose 1,5-bisphosphate transport via diffusion (cytosol to carboxysome), no gene assigned.
- H+ [periplasm] + Ammonium [periplasm] → H+ [cytosol] + Ammonium [cytosol]. Ammonia ireversible transport (periplasm), encoded by amt or amt or amt.
- ATP C10H12N5O13P3 [cytosol] + Iron chelate [extracellular space] + H2O [cytosol] → ADP C10H12N5O10P2 [cytosol] + Iron chelate [cytosol] + H+ [cytosol] + Phosphate [cytosol]. Iron chelate transport via ABC system, encoded by SGL_RS01930 and SGL_RS01935 and SGL_RS01940 and SGL_RS01945 and SGL_RS01970 and SGL_RS02030 and SGL_RS02035.
- Plastoquinone [cytosol] ⇌ Plastoquinone [thylakoid]. PQ9 transport via diffusion (thylakoid), no gene assigned.
- Glycerol 3-phosphate [cytosol] + Plastoquinone [thylakoid] → Dihydroxyacetone phosphate [cytosol] + Plastoquinol [thylakoid]. Glycerol-3-phosphate dehydrogenase (thylakoid;PQ), encoded by SGL_RS11080.
- Oxidized rieske [thylakoid] + Plastoquinol [thylakoid] → H+ [lysosome] + Plastosemiquinone located at the luminal side of the Cytochrome-b6/f complex [thylakoid] + Reduced rieske [thylakoid]. Cytochrome b6/f complex, encoded by SGL_RS05875 and SGL_RS07315 and SGL_RS13200 and SGL_RS10620 and SGL_RS07320 and SGL_RS18155 and SGL_RS13205 and SGL_RS13610 and petG and Ssl3803 and SGL_RS16365 and Sml0004 and SGL_RS05245 and SGL_RS05250 and SGL_RS05240 and SGL_RS05235 and SGL_RS05230 and SGL_RS07605 and SGL_RS17600 and SGL_RS04660 and SGL_RS08580 and apcB and SGL_RS08590 and SGL_RS03465 and SGL_RS12650 and apcB.
- Heme B located in the Cytochrome-b6/f complex, triply protonated [thylakoid] + Plastosemiquinone located at the luminal side of the Cytochrome-b6/f complex [thylakoid] → H+ [lysosome] + Heme B located in the Cytochrome-b6/f complex, twice protonated [thylakoid] + Plastosemiquinone located at the stromal side of the Cytochrome-b6/f complex [thylakoid]. Cytochrome b6/f complex, encoded by SGL_RS05875 and SGL_RS07315 and SGL_RS13200 and SGL_RS10620 and SGL_RS07320 and SGL_RS18155 and SGL_RS13205 and SGL_RS13610 and petG and Ssl3803 and SGL_RS16365 and Sml0004 and SGL_RS05245 and SGL_RS05250 and SGL_RS05240 and SGL_RS05235 and SGL_RS05230 and SGL_RS07605 and SGL_RS17600 and SGL_RS04660 and SGL_RS08580 and apcB and SGL_RS08590 and SGL_RS03465 and SGL_RS12650 and apcB.
- H+ [cytosol] + Heme B located in the Cytochrome-b6/f complex, twice protonated [thylakoid] + Plastosemiquinone located at the stromal side of the Cytochrome-b6/f complex [thylakoid] → Heme B located in the Cytochrome-b6/f complex, triply protonated [thylakoid] + Plastosemiquinone located at the stromal side of the Cytochrome-b6/f complex [thylakoid]. Cytochrome b6/f complex, encoded by SGL_RS05875 and SGL_RS07315 and SGL_RS13200 and SGL_RS10620 and SGL_RS07320 and SGL_RS18155 and SGL_RS13205 and SGL_RS13610 and petG and Ssl3803 and SGL_RS16365 and Sml0004 and SGL_RS05245 and SGL_RS05250 and SGL_RS05240 and SGL_RS05235 and SGL_RS05230 and SGL_RS07605 and SGL_RS17600 and SGL_RS04660 and SGL_RS08580 and apcB and SGL_RS08590 and SGL_RS03465 and SGL_RS12650 and apcB.
- H+ [cytosol] + Heme B located in the Cytochrome-b6/f complex, twice protonated [thylakoid] + Plastosemiquinone located at the stromal side of the Cytochrome-b6/f complex [thylakoid] → Heme B located in the Cytochrome-b6/f complex, triply protonated [thylakoid] + Plastoquinol [thylakoid]. Cytochrome b6/f complex, encoded by SGL_RS05875 and SGL_RS07315 and SGL_RS13200 and SGL_RS10620 and SGL_RS07320 and SGL_RS18155 and SGL_RS13205 and SGL_RS13610 and petG and Ssl3803 and SGL_RS16365 and Sml0004 and SGL_RS05245 and SGL_RS05250 and SGL_RS05240 and SGL_RS05235 and SGL_RS05230 and SGL_RS07605 and SGL_RS17600 and SGL_RS04660 and SGL_RS08580 and apcB and SGL_RS08590 and SGL_RS03465 and SGL_RS12650 and apcB.
- 4 H+ [cytosol] + O2 [cytosol] + 2 Plastoquinol [thylakoid] → 2 H2O [lysosome] + 4 H+ [lysosome] + 2 Plastoquinone [thylakoid]. Cytochrome oxidase bd (2 protons) (lumen), encoded by SGL_RS05010 and cydB.
- L-Arginine [cytosol] + H2O [cytosol] + Plastoquinone [thylakoid] → 5-Guanidino-2-oxopentanoate [cytosol] + H+ [cytosol] + Ammonia [cytosol] + Plastoquinol [thylakoid]. Amine oxidase (L-Arginine,thylakoid), encoded by SGL_RS13165.
- Plastoquinone [thylakoid] + L-Proline [cytosol] → 1-Pyrroline-5-carboxylate [cytosol] + H+ [cytosol] + Plastoquinol [thylakoid]. Proline dehydrogenase (thylakoid;plastoquinone-9), encoded by pruA.
- 5 H+ [cytosol] + NADPH [cytosol] + Plastoquinone [thylakoid] → 4 H+ [lysosome] + NADP+ [cytosol] + Plastoquinol [thylakoid]. NAD(P)H dehydrogenase (plastoquinone-9 & 4 protons) (thylakoid), encoded by Sll0831 and hoxE and SGL_RS09755 and hoxU and SGL_RS10735 and SGL_RS06295 and ndhI and SGL_RS16590 and SGL_RS09885 and SGL_RS15190 and SGL_RS02610 and SGL_RS06290 and SGL_RS16985 and SGL_RS17000 and SGL_RS03225 and SGL_RS12625 and SGL_RS16990 and SGL_RS16595 and SGL_RS10725 and SGL_RS08920 and SGL_RS10730 and SGL_RS11490 and SGL_RS09990 and SGL_RS05355 and SGL_RS05365 and Ssl0352.
- Reduced ferredoxin [cytosol] + 2 H+ [cytosol] + Heme X located in the Cytochrome-b6/f complex, [thylakoid] + Plastoquinone [thylakoid] → Oxidized ferredoxin [cytosol] + Heme X located in the Cytochrome-b6/f complex, protonated [thylakoid] + Plastoquinol [thylakoid]. Cytochrome b6/f complex, encoded by SGL_RS05875 and SGL_RS07315 and SGL_RS13200 and SGL_RS10620 and SGL_RS07320 and SGL_RS18155 and SGL_RS13205 and SGL_RS13610 and petG and Ssl3803 and SGL_RS16365 and Sml0004 and SGL_RS05245 and SGL_RS05250 and SGL_RS05240 and SGL_RS05235 and SGL_RS05230 and SGL_RS07605 and SGL_RS17600 and SGL_RS04660 and SGL_RS08580 and apcB and SGL_RS08590 and SGL_RS03465 and SGL_RS12650 and apcB.
- Photons with 700nm wavelength [thylakoid] + Oxidized ferredoxin [cytosol] + PSI reaction center P700 [thylakoid] → Reduced ferredoxin [cytosol] + Positive charged reaction centre of the Photosystem I [thylakoid]. Photosystem I, encoded by (SGL_RS02560 and psaK and SGL_RS03975 and SGL_RS09810 and SGL_RS12695 and SGL_RS02435 and SGL_RS09960 and SGL_RS17820 and psaA and SGL_RS06310 and SGL_RS09805 and SGL_RS17825 and SGL_RS04090 and psaC and SGL_RS11240 and SGL_RS06050) or (SGL_RS02560 and SGL_RS02600 and SGL_RS03975 and SGL_RS09810 and SGL_RS12695 and SGL_RS02435 and SGL_RS09960 and SGL_RS17820 and psaA and SGL_RS06310 and SGL_RS09805 and SGL_RS17825 and SGL_RS04090 and psaC and SGL_RS11240 and SGL_RS06050).
- Reduced ferredoxin [cytosol] + Heme X located in the Cytochrome-b6/f complex, protonated [thylakoid] → Oxidized ferredoxin [cytosol] + Heme X located in the Cytochrome-b6/f complex, [thylakoid]. Cytochrome b6/f complex, encoded by SGL_RS05875 and SGL_RS07315 and SGL_RS13200 and SGL_RS10620 and SGL_RS07320 and SGL_RS18155 and SGL_RS13205 and SGL_RS13610 and petG and Ssl3803 and SGL_RS16365 and Sml0004 and SGL_RS05245 and SGL_RS05250 and SGL_RS05240 and SGL_RS05235 and SGL_RS05230 and SGL_RS07605 and SGL_RS17600 and SGL_RS04660 and SGL_RS08580 and apcB and SGL_RS08590 and SGL_RS03465 and SGL_RS12650 and apcB.
- Positive charged reaction centre of the Photosystem I [thylakoid] + Plastocyanin(Cu+) [lysosome] → PSI reaction center P700 [thylakoid] + Plastocyanin(Cu2+) [lysosome]. Photosystem I (plastocyanin), encoded by (SGL_RS02560 and psaK and SGL_RS03975 and SGL_RS09810 and SGL_RS12695 and SGL_RS02435 and SGL_RS09960 and SGL_RS17820 and psaA and SGL_RS06310 and SGL_RS09805 and SGL_RS17825 and SGL_RS04090 and psaC and SGL_RS11240 and SGL_RS06050) or (SGL_RS02560 and SGL_RS02600 and SGL_RS03975 and SGL_RS09810 and SGL_RS12695 and SGL_RS02435 and SGL_RS09960 and SGL_RS17820 and psaA and SGL_RS06310 and SGL_RS09805 and SGL_RS17825 and SGL_RS04090 and psaC and SGL_RS11240 and SGL_RS06050).
- Photons with 700nm wavelength [thylakoid] + O2 [lysosome] + PSI reaction center P700 [thylakoid] → O2 [cytosol] + Positive charged reaction centre of the Photosystem I [thylakoid]. Superoxide at PSI, encoded by (SGL_RS02560 and psaK and SGL_RS03975 and SGL_RS09810 and SGL_RS12695 and SGL_RS02435 and SGL_RS09960 and SGL_RS17820 and psaA and SGL_RS06310 and SGL_RS09805 and SGL_RS17825 and SGL_RS04090 and psaC and SGL_RS11240) or (SGL_RS02560 and SGL_RS02600 and SGL_RS03975 and SGL_RS09810 and SGL_RS12695 and SGL_RS02435 and SGL_RS09960 and SGL_RS17820 and psaA and SGL_RS06310 and SGL_RS09805 and SGL_RS17825 and SGL_RS04090 and psaC and SGL_RS11240).
- Ferrocytochrome c6 [lysosome] + Positive charged reaction centre of the Photosystem I [thylakoid] → Ferricytochrome c6 [lysosome] + PSI reaction center P700 [thylakoid]. Photosystem I (plastocyanin), encoded by (SGL_RS02560 and psaK and SGL_RS03975 and SGL_RS09810 and SGL_RS12695 and SGL_RS02435 and SGL_RS09960 and SGL_RS17820 and psaA and SGL_RS06310 and SGL_RS09805 and SGL_RS17825 and SGL_RS04090 and psaC and SGL_RS11240 and SGL_RS06050) or (SGL_RS02560 and SGL_RS02600 and SGL_RS03975 and SGL_RS09810 and SGL_RS12695 and SGL_RS02435 and SGL_RS09960 and SGL_RS17820 and psaA and SGL_RS06310 and SGL_RS09805 and SGL_RS17825 and SGL_RS04090 and psaC and SGL_RS11240 and SGL_RS06050).
- 2 Ferricytochrome c6 [lysosome] + Formate [cytosol] → CO2 [cytosol] + 2 Ferrocytochrome c6 [lysosome] + H+ [cytosol]. Formate Dehydrogenase (ferrocytochrome c6), encoded by SGL_RS06885.
- 2 Ferrocytochrome c6 [lysosome] + 2 H+ [cytosol] + 2 Nitric oxide [cytosol] ⇌ 2 Ferricytochrome c6 [lysosome] + H2O [cytosol] + Nitrous oxide [cytosol]. Nitric oxide reductase, encoded by SGL_RS17955.
- Ferricytochrome c6 [lysosome] + Reduced rieske [thylakoid] → Ferrocytochrome c6 [lysosome] + Oxidized rieske [thylakoid]. Cytochrome b6/f complex, encoded by SGL_RS05875 and SGL_RS07315 and SGL_RS13200 and SGL_RS10620 and SGL_RS07320 and SGL_RS18155 and SGL_RS13205 and SGL_RS13610 and petG and Ssl3803 and SGL_RS16365 and Sml0004 and SGL_RS05245 and SGL_RS05250 and SGL_RS05240 and SGL_RS05235 and SGL_RS05230 and SGL_RS07605 and SGL_RS17600 and SGL_RS04660 and SGL_RS08580 and apcB and SGL_RS08590 and SGL_RS03465 and SGL_RS12650 and apcB.
- 2 Ferrocytochrome c6 [lysosome] + 4 H+ [cytosol] + 0.5 O2 [lysosome] → 2 Ferricytochrome c6 [lysosome] + H2O [lysosome] + 2 H+ [lysosome]. Cytochrome c oxidase, synechocystis (2 protons), encoded by (ctaD and SGL_RS09865 and SGL_RS05550) or (SGL_RS09075 and SGL_RS09865 and SGL_RS05550) or (ctaD and SGL_RS05540 and SGL_RS05550) or (SGL_RS09075 and SGL_RS05540 and SGL_RS05550) or (ctaD and SGL_RS09865 and SGL_RS09080) or (SGL_RS09075 and SGL_RS09865 and SGL_RS09080) or (ctaD and SGL_RS05540 and SGL_RS09080) or (SGL_RS09075 and SGL_RS05540 and SGL_RS09080).
- Plastocyanin(Cu2+) [lysosome] + Reduced rieske [thylakoid] → Oxidized rieske [thylakoid] + Plastocyanin(Cu+) [lysosome]. Cytochrome b6/f complex, encoded by SGL_RS05875 and SGL_RS07315 and SGL_RS13200 and SGL_RS10620 and SGL_RS07320 and SGL_RS18155 and SGL_RS13205 and SGL_RS13610 and petG and Ssl3803 and SGL_RS16365 and Sml0004 and SGL_RS05245 and SGL_RS05250 and SGL_RS05240 and SGL_RS05235 and SGL_RS05230 and SGL_RS07605 and SGL_RS17600 and SGL_RS04660 and SGL_RS08580 and apcB and SGL_RS08590 and SGL_RS03465 and SGL_RS12650 and apcB.
- 4 H+ [cytosol] + 0.5 O2 [lysosome] + 2 Plastocyanin(Cu+) [lysosome] → H2O [lysosome] + 2 H+ [lysosome] + 2 Plastocyanin(Cu2+) [lysosome]. Cytochrome c oxidase, synechocystis (2 protons), encoded by (SGL_RS09865 and SGL_RS09075 and SGL_RS09080) or (SGL_RS05540 and SGL_RS09075 and SGL_RS09080) or (SGL_RS09865 and ctaD and SGL_RS09080) or (SGL_RS05540 and ctaD and SGL_RS09080) or (SGL_RS09865 and SGL_RS09075 and SGL_RS05550) or (SGL_RS05540 and SGL_RS09075 and SGL_RS05550) or (SGL_RS09865 and ctaD and SGL_RS05550) or (SGL_RS05540 and ctaD and SGL_RS05550).
- H+ [cytosol] + Plastoquinone [thylakoid] + Internal bound semiquinone radical of the Photosystem II [thylakoid] → Semiplastoquinone radical loosely bound to the Photosystem II [thylakoid] + Internal bound plastoquinone of the Photosystem II [thylakoid]. Photosystem II (PQn), encoded by SGL_RS11935 and SGL_RS11735 and psbD and SGL_RS08200 and psbU and SGL_RS02070 and SGL_RS09330 and SGL_RS10440 and psbB and psbD and psbA and SGL_RS01910 and psb27 and psb28 and SGL_RS04525 and SGL_RS12880 and SGL_RS14050 and Sml0003 and SGL_RS04440 and SGL_RS07800 and SGL_RS13125 and SGL_RS04535 and SGL_RS04540 and SGL_RS04545 and Smr0009 and psbH and psbE and SGL_RS02645 and SGL_RS02635.
- H+ [cytosol] + Semiplastoquinone radical loosely bound to the Photosystem II [thylakoid] + Internal bound semiquinone radical of the Photosystem II [thylakoid] → Plastoquinol [thylakoid] + Internal bound plastoquinone of the Photosystem II [thylakoid]. Photosystem II (PQH2), encoded by SGL_RS11935 and SGL_RS11735 and psbD and SGL_RS08200 and psbU and SGL_RS02070 and SGL_RS09330 and SGL_RS10440 and psbB and psbD and psbA and SGL_RS01910 and psb27 and psb28 and SGL_RS04525 and SGL_RS12880 and SGL_RS14050 and Sml0003 and SGL_RS04440 and SGL_RS07800 and SGL_RS13125 and SGL_RS04535 and SGL_RS04540 and SGL_RS04545 and Smr0009 and psbH and psbE and SGL_RS02645 and SGL_RS02635.
- Potassium [periplasm] + Sodium [periplasm] → Potassium [cytosol] + Sodium [cytosol]. Potassium/sodium symport system (periplasm), encoded by SGL_RS16795 and SGL_RS09315.
- Plastoquinone [cytosol] ⇌ Plastoquinone [cytochrome complex]. PQ9 transport via diffusion (cytosolic membrane), no gene assigned.
- H+ [cytosol] + NADH [cytosol] + Plastoquinone [cytochrome complex] → NAD+ [cytosol] + Plastoquinol [cytochrome complex]. NADH dehydrogenase 2 (plastoquinone-9) (periplasm), encoded by SGL_RS17540 or SGL_RS08135 or SGL_RS08115.
- 4 H+ [cytosol] + O2 [cytosol] + 2 Plastoquinol [cytochrome complex] → 2 H2O [cytosol] + 4 H+ [periplasm] + 2 Plastoquinone [cytochrome complex]. Cytochrome oxidase bd (2 protons) (periplasm), encoded by SGL_RS05010 and cydB.
- Plastoquinone [cytochrome complex] + Succinate [cytosol] → Fumarate [cytosol] + Plastoquinol [cytochrome complex]. Succinate dehydrogenase (periplasm), encoded by SGL_RS15205 and SGL_RS08045 and SGL_RS06730.
- Fumarate [periplasm] + H+ [periplasm] ⇌ Fumarate [cytosol] + H+ [cytosol]. Fumarate transport via diffusion (periplasm to cytosol), no gene assigned.
- Oxidized rieske [cytochrome complex] + Plastoquinol [cytochrome complex] → H+ [periplasm] + Plastosemiquinone located at the luminal side of the Cytochrome-b6/f complex [cytochrome complex] + Reduced rieske [cytochrome complex]. Cytochrome b6/f complex periplasm, encoded by SGL_RS05875 and SGL_RS07315 and SGL_RS13200 and SGL_RS10620 and SGL_RS07320 and SGL_RS18155 and SGL_RS13205 and SGL_RS13610 and petG and Ssl3803 and SGL_RS16365 and Sml0004 and SGL_RS05245 and SGL_RS05250 and SGL_RS05240 and SGL_RS05235 and SGL_RS05230 and SGL_RS07605 and SGL_RS17600 and SGL_RS04660 and SGL_RS08580 and apcB and SGL_RS08590 and SGL_RS03465 and SGL_RS12650 and apcB.
- Heme B located in the Cytochrome-b6/f complex, triply protonated [cytochrome complex] + Plastosemiquinone located at the luminal side of the Cytochrome-b6/f complex [cytochrome complex] → H+ [periplasm] + Heme B located in the Cytochrome-b6/f complex, twice protonated [cytochrome complex] + Plastosemiquinone located at the stromal side of the Cytochrome-b6/f complex [cytochrome complex]. Cytochrome b6/f complex periplasm, encoded by SGL_RS05875 and SGL_RS07315 and SGL_RS13200 and SGL_RS10620 and SGL_RS07320 and SGL_RS18155 and SGL_RS13205 and SGL_RS13610 and petG and Ssl3803 and SGL_RS16365 and Sml0004 and SGL_RS05245 and SGL_RS05250 and SGL_RS05240 and SGL_RS05235 and SGL_RS05230 and SGL_RS07605 and SGL_RS17600 and SGL_RS04660 and SGL_RS08580 and apcB and SGL_RS08590 and SGL_RS03465 and SGL_RS12650 and apcB.
- H+ [cytosol] + Heme B located in the Cytochrome-b6/f complex, twice protonated [cytochrome complex] + Plastosemiquinone located at the stromal side of the Cytochrome-b6/f complex [cytochrome complex] → Heme B located in the Cytochrome-b6/f complex, triply protonated [cytochrome complex] + Plastosemiquinone located at the stromal side of the Cytochrome-b6/f complex [cytochrome complex]. Cytochrome b6/f complex periplasm, encoded by SGL_RS05875 and SGL_RS07315 and SGL_RS13200 and SGL_RS10620 and SGL_RS07320 and SGL_RS18155 and SGL_RS13205 and SGL_RS13610 and petG and Ssl3803 and SGL_RS16365 and Sml0004 and SGL_RS05245 and SGL_RS05250 and SGL_RS05240 and SGL_RS05235 and SGL_RS05230 and SGL_RS07605 and SGL_RS17600 and SGL_RS04660 and SGL_RS08580 and apcB and SGL_RS08590 and SGL_RS03465 and SGL_RS12650 and apcB.
- H+ [cytosol] + Heme B located in the Cytochrome-b6/f complex, twice protonated [cytochrome complex] + Plastosemiquinone located at the stromal side of the Cytochrome-b6/f complex [cytochrome complex] → Heme B located in the Cytochrome-b6/f complex, triply protonated [cytochrome complex] + Plastoquinol [cytochrome complex]. Cytochrome b6/f complex periplasm, encoded by SGL_RS05875 and SGL_RS07315 and SGL_RS13200 and SGL_RS10620 and SGL_RS07320 and SGL_RS18155 and SGL_RS13205 and SGL_RS13610 and petG and Ssl3803 and SGL_RS16365 and Sml0004 and SGL_RS05245 and SGL_RS05250 and SGL_RS05240 and SGL_RS05235 and SGL_RS05230 and SGL_RS07605 and SGL_RS17600 and SGL_RS04660 and SGL_RS08580 and apcB and SGL_RS08590 and SGL_RS03465 and SGL_RS12650 and apcB.
- Plastocyanin(Cu2+) [periplasm] + Reduced rieske [cytochrome complex] → Oxidized rieske [cytochrome complex] + Plastocyanin(Cu+) [periplasm]. Cytochrome b6/f complex periplasm, encoded by SGL_RS05875 and SGL_RS07315 and SGL_RS13200 and SGL_RS10620 and SGL_RS07320 and SGL_RS18155 and SGL_RS13205 and SGL_RS13610 and petG and Ssl3803 and SGL_RS16365 and Sml0004 and SGL_RS05245 and SGL_RS05250 and SGL_RS05240 and SGL_RS05235 and SGL_RS05230 and SGL_RS07605 and SGL_RS17600 and SGL_RS04660 and SGL_RS08580 and apcB and SGL_RS08590 and SGL_RS03465 and SGL_RS12650 and apcB.
- 4 H+ [cytosol] + 0.5 O2 [cytosol] + 2 Plastocyanin(Cu+) [periplasm] → H2O [cytosol] + 2 H+ [periplasm] + 2 Plastocyanin(Cu2+) [periplasm]. Cytochrome c oxidase, synechocystis (2 protons periplasm), encoded by (SGL_RS09865 and SGL_RS09075 and SGL_RS09080) or (SGL_RS05540 and SGL_RS09075 and SGL_RS09080) or (SGL_RS09865 and ctaD and SGL_RS09080) or (SGL_RS05540 and ctaD and SGL_RS09080) or (SGL_RS09865 and SGL_RS09075 and SGL_RS05550) or (SGL_RS05540 and SGL_RS09075 and SGL_RS05550) or (SGL_RS09865 and ctaD and SGL_RS05550) or (SGL_RS05540 and ctaD and SGL_RS05550).
- Ferricytochrome c6 [periplasm] + Reduced rieske [cytochrome complex] → Ferrocytochrome c6 [periplasm] + Oxidized rieske [cytochrome complex]. Cytochrome b6/f complex periplasm, encoded by SGL_RS05875 and SGL_RS07315 and SGL_RS13200 and SGL_RS10620 and SGL_RS07320 and SGL_RS18155 and SGL_RS13205 and SGL_RS13610 and petG and Ssl3803 and SGL_RS16365 and Sml0004 and SGL_RS05245 and SGL_RS05250 and SGL_RS05240 and SGL_RS05235 and SGL_RS05230 and SGL_RS07605 and SGL_RS17600 and SGL_RS04660 and SGL_RS08580 and apcB and SGL_RS08590 and SGL_RS03465 and SGL_RS12650 and apcB.
- 2 Ferrocytochrome c6 [periplasm] + 4 H+ [cytosol] + 0.5 O2 [cytosol] → 2 Ferricytochrome c6 [periplasm] + H2O [cytosol] + 2 H+ [periplasm]. Cytochrome c oxidase, synechocystis (2 protons), encoded by (ctaD and SGL_RS09865 and SGL_RS05550) or (SGL_RS09075 and SGL_RS09865 and SGL_RS05550) or (ctaD and SGL_RS05540 and SGL_RS05550) or (SGL_RS09075 and SGL_RS05540 and SGL_RS05550) or (ctaD and SGL_RS09865 and SGL_RS09080) or (SGL_RS09075 and SGL_RS09865 and SGL_RS09080) or (ctaD and SGL_RS05540 and SGL_RS09080) or (SGL_RS09075 and SGL_RS05540 and SGL_RS09080).
- Plastoquinone [cytochrome complex] + L-Proline [cytosol] → 1-Pyrroline-5-carboxylate [cytosol] + H+ [cytosol] + Plastoquinol [cytochrome complex]. Proline dehydrogenase (cytosol;plastoquinone-9), encoded by pruA.
- L-Arginine [cytosol] + H2O [cytosol] + Plastoquinone [cytochrome complex] → 5-Guanidino-2-oxopentanoate [cytosol] + H+ [cytosol] + Ammonia [cytosol] + Plastoquinol [cytochrome complex]. Amine oxidase (L-Arginine,periplasm), encoded by SGL_RS13165.
- 5 H+ [cytosol] + NADPH [cytosol] + Plastoquinone [cytochrome complex] → 4 H+ [periplasm] + NADP+ [cytosol] + Plastoquinol [cytochrome complex]. NAD(P)H dehydrogenase (plastoquinone-9 & 4 protons) (periplasm), encoded by Sll8031 and hoxE and SGL_RS09755 and hoxU and SGL_RS10735 and ndhI and SGL_RS09885 and SGL_RS15190 and SGL_RS02610 and SGL_RS16985 and SGL_RS17000 and SGL_RS03225 and SGL_RS12625 and SGL_RS16990 and SGL_RS10725 and SGL_RS08920 and SGL_RS10730 and SGL_RS11490 and SGL_RS09990 and SGL_RS05355 and SGL_RS05365 and Ssl0352.
- Glycerol 3-phosphate [cytosol] + Plastoquinone [cytochrome complex] → Dihydroxyacetone phosphate [cytosol] + Plastoquinol [cytochrome complex]. Glycerol-3-phosphate dehydrogenase (periplasm;PQ), encoded by SGL_RS11080.
- 2-(beta-D-Glucosyl)-sn-glycerol [extracellular space] ⇌ 2-(beta-D-Glucosyl)-sn-glycerol [periplasm]. Glucosylglycerol transport via diffusion (extracellular to periplasm), no gene assigned.
- ATP C10H12N5O13P3 [cytosol] + 2-(beta-D-Glucosyl)-sn-glycerol [periplasm] + H2O [cytosol] → ADP C10H12N5O10P2 [cytosol] + 2-(beta-D-Glucosyl)-sn-glycerol [cytosol] + H+ [cytosol] + Phosphate [cytosol]. Glucosylglycerol ABC transporter (periplasm), encoded by SGL_RS16640 and SGL_RS16645 and SGL_RS16650 and SGL_RS17635.
- Light [extracellular space] ⇌ Light [thylakoid]. Light energy transfer to thylakoid, no gene assigned.
- H+ [periplasm] + L-Malate [periplasm] ⇌ H+ [cytosol] + L-Malate [cytosol]. Malate transport via diffusion (periplasm to cytosol), no gene assigned.
- H+ [periplasm] + Spermidine [periplasm] → H+ [cytosol] + Spermidine [cytosol]. Spermidine transport in via proton symport, no gene assigned.
- H+ [periplasm] + Succinate [periplasm] ⇌ H+ [cytosol] + Succinate [cytosol]. Succinate transport via diffusion (periplasm to cytosol), no gene assigned.
- D-Fructose [periplasm] + H+ [periplasm] → D-Fructose [cytosol] + H+ [cytosol]. D-fructose transport in via proton symport (periplasm), encoded by SGL_RS13045.
- ATP C10H12N5O13P3 [cytosol] + Copper [cytosol] + H2O [cytosol] → ADP C10H12N5O10P2 [cytosol] + Copper [thylakoid] + H+ [cytosol] + Phosphate [cytosol]. Copper (Cu+2) ABC transporter (periplasm) (EC 3.6.3.4), encoded by SGL_RS05435.
- ATP C10H12N5O13P3 [cytosol] + H2O [cytosol] + L-Serine [periplasm] → ADP C10H12N5O10P2 [cytosol] + H+ [cytosol] + Phosphate [cytosol] + L-Serine [cytosol]. L-serine transport via ABC system (periplasm), encoded by SGL_RS14915 and SGL_RS12165 and SGL_RS11390 and SGL_RS14000 and SGL_RS07665.
- ATP C10H12N5O13P3 [cytosol] + H2O [cytosol] + Sucrose C12H22O11 [periplasm] → ADP C10H12N5O10P2 [cytosol] + H+ [cytosol] + Phosphate [cytosol] + Sucrose C12H22O11 [cytosol]. Sucrose ABC transporter (periplasm), encoded by SGL_RS16640 and SGL_RS16645 and SGL_RS16650 and SGL_RS17635.
- ATP C10H12N5O13P3 [cytosol] + Glycine [periplasm] + H2O [cytosol] → ADP C10H12N5O10P2 [cytosol] + Glycine [cytosol] + H+ [cytosol] + Phosphate [cytosol]. Glycine transport via ABC system, encoded by SGL_RS14915 and SGL_RS12165 and SGL_RS11390 and SGL_RS14000 and SGL_RS07665.
- Peptidoglycan [cytosol] → Peptidoglycan [periplasm]. Flypase, encoded by murJ.
- Positive charged reaction centre of the Photosystem II [thylakoid] + Second oxidation state of the cluster of manganese atoms in the Photosystem II [thylakoid] → H+ [lysosome] + PSII reaction center P680 [thylakoid] + Third oxidation state of the cluster of manganese atoms in the Photosystem II [thylakoid]. Oxygen evolving complex (step 3), encoded by SGL_RS11935 and SGL_RS11735 and psbD and SGL_RS08200 and psbU and SGL_RS02070 and SGL_RS09330 and SGL_RS10440 and psbB and psbD and psbA and SGL_RS01910 and psb27 and psb28 and SGL_RS04525 and SGL_RS12880 and SGL_RS14050 and Sml0003 and SGL_RS04440 and SGL_RS07800 and SGL_RS13125 and SGL_RS04535 and SGL_RS04540 and SGL_RS04545 and Smr0009 and psbH and psbE and SGL_RS02645 and SGL_RS02635.
- Positive charged reaction centre of the Photosystem II [thylakoid] + Third oxidation state of the cluster of manganese atoms in the Photosystem II [thylakoid] → H+ [lysosome] + PSII reaction center P680 [thylakoid] + Fourth oxidation state of the cluster of manganese atoms in the Photosystem II [thylakoid]. Oxygen evolving complex (step 4), encoded by SGL_RS11935 and SGL_RS11735 and psbD and SGL_RS08200 and psbU and SGL_RS02070 and SGL_RS09330 and SGL_RS10440 and psbB and psbD and psbA and SGL_RS01910 and psb27 and psb28 and SGL_RS04525 and SGL_RS12880 and SGL_RS14050 and Sml0003 and SGL_RS04440 and SGL_RS07800 and SGL_RS13125 and SGL_RS04535 and SGL_RS04540 and SGL_RS04545 and Smr0009 and psbH and psbE and SGL_RS02645 and SGL_RS02635.
- 2 H2O [lysosome] + Fourth oxidation state of the cluster of manganese atoms in the Photosystem II [thylakoid] → O2 [lysosome] + Starting state of a cluster of probably four manganese atoms [thylakoid]. Oxygen evolving complex (step 5), encoded by SGL_RS11935 and SGL_RS11735 and psbD and SGL_RS08200 and psbU and SGL_RS02070 and SGL_RS09330 and SGL_RS10440 and psbB and psbD and psbA and SGL_RS01910 and psb27 and psb28 and SGL_RS04525 and SGL_RS12880 and SGL_RS14050 and Sml0003 and SGL_RS04440 and SGL_RS07800 and SGL_RS13125 and SGL_RS04535 and SGL_RS04540 and SGL_RS04545 and Smr0009 and psbH and psbE and SGL_RS02645 and SGL_RS02635.
- Positive charged reaction centre of the Photosystem II [thylakoid] + Starting state of a cluster of probably four manganese atoms [thylakoid] → H+ [lysosome] + PSII reaction center P680 [thylakoid] + First oxidation state of the cluster of manganese atoms in the Photosystem II [thylakoid]. Oxygen evolving complex (step 1), encoded by SGL_RS11935 and SGL_RS11735 and psbD and SGL_RS08200 and psbU and SGL_RS02070 and SGL_RS09330 and SGL_RS10440 and psbB and psbD and psbA and SGL_RS01910 and psb27 and psb28 and SGL_RS04525 and SGL_RS12880 and SGL_RS14050 and Sml0003 and SGL_RS04440 and SGL_RS07800 and SGL_RS13125 and SGL_RS04535 and SGL_RS04540 and SGL_RS04545 and Smr0009 and psbH and psbE and SGL_RS02645 and SGL_RS02635.
- Positive charged reaction centre of the Photosystem II [thylakoid] + First oxidation state of the cluster of manganese atoms in the Photosystem II [thylakoid] → H+ [lysosome] + PSII reaction center P680 [thylakoid] + Second oxidation state of the cluster of manganese atoms in the Photosystem II [thylakoid]. Oxygen evolving complex (step 2), encoded by SGL_RS11935 and SGL_RS11735 and psbD and SGL_RS08200 and psbU and SGL_RS02070 and SGL_RS09330 and SGL_RS10440 and psbB and psbD and psbA and SGL_RS01910 and psb27 and psb28 and SGL_RS04525 and SGL_RS12880 and SGL_RS14050 and Sml0003 and SGL_RS04440 and SGL_RS07800 and SGL_RS13125 and SGL_RS04535 and SGL_RS04540 and SGL_RS04545 and Smr0009 and psbH and psbE and SGL_RS02645 and SGL_RS02635.